Fatty acid synthesis in Bifidobacterium thermophilum RBL67
Subsystem of AGORA 1.03 Bifidobacterium thermophilum RBL67, a genome-scale metabolic model of Bifidobacterium thermophilum RBL67. It holds 108 reactions and 4 genes.

- (R)-3-hydroxy-cis-dodec-5-enoyl-[acyl-carrier protein] => Water + trans-3-cis-5-dodecenoyl-[acyl-carrier protein] in the cytosol. 3-hydroxyacyl-[acyl-carrier-protein] dehydratase (n-C12:1) (EC 4.2.1.61), no gene assigned.
- (R)-3-hydroxy-cis-myristol-7-eoyl-[acyl-carrier protein] => Water + trans-3-cis-7-myristoleoyl-[acyl-carrier protein] in the cytosol. 3-hydroxyacyl-[acyl-carrier-protein] dehydratase (n-C14:1) (EC 4.2.1.61), no gene assigned.
- (R)-3-hydroxy-cis-palm-9-eoyl-[acyl-carrier protein] => Water + trans-3-cis-9-palmitoleoyl-[acyl-carrier protein] in the cytosol. 3-hydroxyacyl-[acyl-carrier-protein] dehydratase (n-C16:1) (EC 4.2.1.61), no gene assigned.
- (R)-3-hydroxy-cis-vacc-11-enoyl-[acyl-carrier protein] => Water + trans-3-cis-11-vacceoyl-[acyl-carrier protein] in the cytosol. 3-hydroxyacyl-[acyl-carrier-protein] dehydratase (n-C18:1) (EC 4.2.1.61), no gene assigned.
- 10-methyl-3-oxo-undecanoyl-ACP + proton + Nicotinamide adenine dinucleotide phosphate - reduced <=> 10-methyl-3-hydroxy-undecanoyl-ACP + Nicotinamide adenine dinucleotide phosphate in the cytosol. 10-methyl-3-oxo-undecanoyl-ACPNADP+ oxidoreductase, encoded by g.31452.CDS.420.
- 12-methyl-3-oxo-tridecanoyl-ACP + proton + Nicotinamide adenine dinucleotide phosphate - reduced <=> 12-methyl-3-hydroxy-tridecanoyl-ACP + Nicotinamide adenine dinucleotide phosphate in the cytosol. 12-methyl-3-oxo-tridecanoyl-ACPNADP+ oxidoreductase, encoded by g.31452.CDS.420.
- 14-methyl-3-oxo-pentadecanoyl-ACP + proton + Nicotinamide adenine dinucleotide phosphate - reduced <=> 14-methyl-3-hydroxy-pentadecanoyl-ACP + Nicotinamide adenine dinucleotide phosphate in the cytosol. 14-methyl-3-oxo-pentadecanoyl-ACPNADP+ oxidoreductase, encoded by g.31452.CDS.420.
- 4-methyl-3-oxo-pentanoyl-ACP + proton + Nicotinamide adenine dinucleotide phosphate - reduced <=> 4-methyl-3-hydroxy-pentanoyl-ACP + Nicotinamide adenine dinucleotide phosphate in the cytosol. 4-methyl-3-oxo-pentanoyl-ACPNADP+ oxidoreductase, encoded by g.31452.CDS.420.
- 6-methyl-3-oxo-heptanoyl-ACP + proton + Nicotinamide adenine dinucleotide phosphate - reduced <=> 6-methyl-3-hydroxy-heptanoyl-ACP + Nicotinamide adenine dinucleotide phosphate in the cytosol. 6-methyl-3-oxo-heptanoyl-ACPNADP+ oxidoreductase, encoded by g.31452.CDS.420.
- 8-methyl-3-oxo-nonanoyl-ACP + proton + Nicotinamide adenine dinucleotide phosphate - reduced <=> 8-methyl-3-hydroxy-nonanoyl-ACP + Nicotinamide adenine dinucleotide phosphate in the cytosol. 8-methyl-3-oxo-nonanoyl-ACPNADP+ oxidoreductase, encoded by g.31452.CDS.420.
- ATP + Coenzyme A + tetradecanoate (n-C14:0) <=> AMP + Diphosphate + Tetradecanoyl-CoA (n-C14:0CoA) in the cytosol. fatty-acid--CoA ligase (tetradecanoate), encoded by g.31452.CDS.1501 or g.31452.CDS.898 or g.31452.CDS.1397.
- ATP + Coenzyme A + Hexadecanoate (n-C16:0) <=> AMP + Palmitoyl-CoA (n-C16:0CoA) + Diphosphate in the cytosol. fatty-acid--CoA ligase (hexadecanoate) (EC 6.2.1.3), encoded by g.31452.CDS.898 or g.31452.CDS.1501 or g.31452.CDS.1397.
- ATP + Coenzyme A + Hexadecenoate (n-C16:1) <=> AMP + Hexadecenoyl-CoA (n-C16:1CoA) + Diphosphate in the cytosol. Fatty-Acid- Coenzyme A Ligase (Hexadecenoate), encoded by g.31452.CDS.1397 or g.31452.CDS.898 or g.31452.CDS.1501.
- ATP + Coenzyme A + octadecanoate (n-C18:0) <=> AMP + Diphosphate + Stearoyl-CoA (n-C18:0CoA) in the cytosol. fatty-acid--CoA ligase (octadecanoate) (EC 6.2.1.3), encoded by g.31452.CDS.1501 or g.31452.CDS.898 or g.31452.CDS.1397.
- ATP + Coenzyme A + octadecenoate (n-C18:1) <=> AMP + Octadecenoyl-CoA (n-C18:1CoA) + Diphosphate in the cytosol. fatty-acid--CoA ligase (octadecenoate), encoded by g.31452.CDS.898 or g.31452.CDS.1501 or g.31452.CDS.1397.
- ATP + Coenzyme A + Fatty acid (Anteiso-C15:0) <=> fa4coa,Anteiso-C15:0 CoA Anteisopentadecanoyl-CoA + AMP + Diphosphate in the cytosol. fatty-acid--CoA ligase (ANTEISO15), encoded by g.31452.CDS.1501 or g.31452.CDS.898 or g.31452.CDS.1397.
- ATP + Coenzyme A + Fatty acid (Anteiso-C17:0) <=> fa12coa,Anteiso-C17:0 CoA Anteisoheptadecanoyl-CoA + AMP + Diphosphate in the cytosol. fatty-acid--CoA ligase (ANTEISO17), encoded by g.31452.CDS.1397 or g.31452.CDS.1501 or g.31452.CDS.898.
- ATP + Coenzyme A + Fatty acid (Iso-C14:0) <=> AMP + fa1coa,Iso-C14:0 CoA Isotetradecanoyl-CoA + Diphosphate in the cytosol. fatty-acid--CoA ligase (ISO14), encoded by g.31452.CDS.1397 or g.31452.CDS.1501 or g.31452.CDS.898.
- ATP + Coenzyme A + Fatty acid (Iso-C15:0) <=> AMP + fa3coa,Iso-C15:0 CoA Isopentadecanoyl-CoA + Diphosphate in the cytosol. fatty-acid--CoA ligase (ISO15), encoded by g.31452.CDS.898 or g.31452.CDS.1501 or g.31452.CDS.1397.
- ATP + Coenzyme A + Fatty acid (iso-C16:0) <=> AMP + fa6coa,Iso-C16:0 CoA Isohexadecanoyl-CoA + Diphosphate in the cytosol. fatty-acid--CoA ligase (ISO16), encoded by g.31452.CDS.1397 or g.31452.CDS.1501 or g.31452.CDS.898.
- ATP + Coenzyme A + Fatty acid (Iso-C17:0) <=> AMP + fa11coa, Iso-C17:0 CoA Isoheptadecanoyl-CoA + Diphosphate in the cytosol. fatty-acid--CoA ligase (ISO17), encoded by g.31452.CDS.1501 or g.31452.CDS.898 or g.31452.CDS.1397.
- (R)-3-Hydroxydecanoyl-[acyl-carrier protein] => Water + trans-Dec-2-enoyl-[acyl-carrier protein] in the cytosol. 3-hydroxyacyl-[acyl-carrier-protein] dehydratase (n-C10:0) (EC 2.3.1.-, 2.3.1.85, 2.3.1.86), no gene assigned.
- proton + Nicotinamide adenine dinucleotide - reduced + trans-Dec-2-enoyl-[acyl-carrier protein] => Decanoyl-ACP (n-C10:0ACP) + Nicotinamide adenine dinucleotide in the cytosol. enoyl-[acyl-carrier-protein] reductase (NADH) (n-C10:0) (EC 2.3.1.-), no gene assigned.
- Decanoyl-ACP (n-C10:0ACP) + proton + Malonyl-[acyl-carrier protein] => 3-Oxododecanoyl-[acyl-carrier protein] + acyl carrier protein + carbon dioxide in the cytosol. 3-oxoacyl-[acyl-carrier-protein] synthase (n-C12:0) (EC 2.3.1.86), no gene assigned.
- 3-Oxododecanoyl-[acyl-carrier protein] + proton + Nicotinamide adenine dinucleotide phosphate - reduced <=> (R)-3-Hydroxydodecanoyl-[acyl-carrier protein] + Nicotinamide adenine dinucleotide phosphate in the cytosol. 3-oxoacyl-[acyl-carrier-protein] reductase (n-C12:0) (EC 1.1.1.100, 2.3.1.-, 2.3.1.85), encoded by g.31452.CDS.420.
- (R)-3-Hydroxydodecanoyl-[acyl-carrier protein] => Water + trans-Dodec-2-enoyl-[acyl-carrier protein] in the cytosol. 3-hydroxyacyl-[acyl-carrier-protein] dehydratase (n-C12:0) (EC 2.3.1.-, 2.3.1.85, 2.3.1.86), no gene assigned.
- proton + Nicotinamide adenine dinucleotide - reduced + trans-Dodec-2-enoyl-[acyl-carrier protein] => Dodecanoyl-ACP (n-C12:0ACP) + Nicotinamide adenine dinucleotide in the cytosol. enoyl-[acyl-carrier-protein] reductase (NADH) (n-C12:0) (EC 2.3.1.-), no gene assigned.
- Dodecanoyl-ACP (n-C12:0ACP) + proton + Malonyl-[acyl-carrier protein] => 3-Oxotetradecanoyl-[acyl-carrier protein] + acyl carrier protein + carbon dioxide in the cytosol. 3-oxoacyl-[acyl-carrier-protein] synthase (n-C14:0) (EC 2.3.1.86), encoded by unknown gene.
- 3-Oxotetradecanoyl-[acyl-carrier protein] + proton + Nicotinamide adenine dinucleotide phosphate - reduced <=> (R)-3-Hydroxytetradecanoyl-[acyl-carrier protein] + Nicotinamide adenine dinucleotide phosphate in the cytosol. 3-oxoacyl-[acyl-carrier-protein] reductase (n-C14:0) (EC 1.1.1.100, 2.3.1.-, 2.3.1.85), encoded by g.31452.CDS.420.
- (R)-3-Hydroxytetradecanoyl-[acyl-carrier protein] => Water + trans-Tetradec-2-enoyl-[acyl-carrier protein] in the cytosol. 3-hydroxyacyl-[acyl-carrier-protein] dehydratase (n-C14:0) (EC 2.3.1.-, 2.3.1.85, 2.3.1.86), no gene assigned.
- proton + Nicotinamide adenine dinucleotide - reduced + trans-Tetradec-2-enoyl-[acyl-carrier protein] => Myristoyl-ACP (n-C14:0ACP) + Nicotinamide adenine dinucleotide in the cytosol. enoyl-[acyl-carrier-protein] reductase (NADH) (n-C14:0) (EC 2.3.1.-), no gene assigned.
- proton + Malonyl-[acyl-carrier protein] + Myristoyl-ACP (n-C14:0ACP) => 3-Oxohexadecanoyl-[acyl-carrier protein] + acyl carrier protein + carbon dioxide in the cytosol. 3-oxoacyl-[acyl-carrier-protein] synthase (n-C16:0) (EC 2.3.1.86), no gene assigned.
- 3-Oxohexadecanoyl-[acyl-carrier protein] + proton + Nicotinamide adenine dinucleotide phosphate - reduced <=> R-3-hydroxypalmitoyl-[acyl-carrier protein] + Nicotinamide adenine dinucleotide phosphate in the cytosol. 3-oxoacyl-[acyl-carrier-protein] reductase (n-C16:0) (EC 1.1.1.100, 2.3.1.-, 2.3.1.85), encoded by g.31452.CDS.420.
- R-3-hydroxypalmitoyl-[acyl-carrier protein] => Water + trans-Hexadec-2-enoyl-[acyl-carrier protein] in the cytosol. 3-hydroxyacyl-[acyl-carrier-protein] dehydratase (n-C16:0) (EC 2.3.1.-, 2.3.1.85, 2.3.1.86), no gene assigned.
- proton + Nicotinamide adenine dinucleotide - reduced + trans-Hexadec-2-enoyl-[acyl-carrier protein] => Nicotinamide adenine dinucleotide + Palmitoyl-ACP (n-C16:0ACP) in the cytosol. enoyl-[acyl-carrier-protein] reductase (NADH) (n-C16:0) (EC 1.3.1.9), no gene assigned.
- proton + Malonyl-[acyl-carrier protein] + Palmitoyl-ACP (n-C16:0ACP) => 3-Oxooctadecanoyl-[acyl-carrier protein] + acyl carrier protein + carbon dioxide in the cytosol. 3-oxoacyl-[acyl-carrier-protein] synthase (n-C18:0) (EC 2.3.1.41), no gene assigned.
- 3-Oxooctadecanoyl-[acyl-carrier protein] + proton + Nicotinamide adenine dinucleotide phosphate - reduced <=> (R)-3-Hydroxyoctadecanoyl-[acyl-carrier protein] + Nicotinamide adenine dinucleotide phosphate in the cytosol. 3-oxoacyl-[acyl-carrier-protein] reductase (n-C18:0) (EC 1.1.1.100), encoded by g.31452.CDS.420.
- (R)-3-Hydroxyoctadecanoyl-[acyl-carrier protein] => Water + trans-octadec-2-enoyl-[acyl-carrier protein] in the cytosol. 3-hydroxyacyl-[acyl-carrier-protein] dehydratase (n-C18:0) (EC 2.3.1.-, 4.2.1.-, 4.2.1.61), no gene assigned.
- proton + Nicotinamide adenine dinucleotide - reduced + trans-octadec-2-enoyl-[acyl-carrier protein] => Nicotinamide adenine dinucleotide + Octadecanoyl-ACP (n-C18:0ACP) in the cytosol. enoyl-[acyl-carrier-protein] reductase (NADH) (n-C18:0) (EC 1.3.1.9), no gene assigned.
- acyl carrier protein + ATP + octadecanoate (n-C18:0) => AMP + Octadecanoyl-ACP (n-C18:0ACP) + Diphosphate in the cytosol. acyl-[acyl-carrier-protein] synthetase  (n-C18:0) (EC 6.2.1.20), no gene assigned.
- acyl carrier protein + ATP + laurate => AMP + Dodecanoyl-ACP (n-C12:0ACP) + Diphosphate in the cytosol. acyl-[acyl-carrier-protein] synthetase  (n-C12:0) (EC 6.2.1.), no gene assigned.
- acyl carrier protein + carbon dioxide + Water + Myristoyl-ACP (n-C14:0ACP) + 2 Nicotinamide adenine dinucleotide phosphate => Dodecanoyl-ACP (n-C12:0ACP) + 3 proton + Malonyl-[acyl-carrier protein] + 2 Nicotinamide adenine dinucleotide phosphate - reduced in the cytosol. Fatty-acyl-ACP synthase (n-C14:0ACP), reversed, encoded by unknown gene.
- proton + Malonyl-[acyl-carrier protein] + Octanoyl-ACP (n-C8:0ACP) => 3-Oxodecanoyl-[acyl-carrier protein] + acyl carrier protein + carbon dioxide in the cytosol. 3-oxoacyl-[acyl-carrier-protein] synthase (n-C10:0) (EC 2.3.1.86), no gene assigned.
- 3-Oxodecanoyl-[acyl-carrier protein] + proton + Nicotinamide adenine dinucleotide phosphate - reduced <=> (R)-3-Hydroxydecanoyl-[acyl-carrier protein] + Nicotinamide adenine dinucleotide phosphate in the cytosol. 3-oxoacyl-[acyl-carrier-protein] reductase (n-C10:0) (EC 1.1.1.100, 2.3.1.-, 2.3.1.85), encoded by g.31452.CDS.420.
- 10-methyl-dodecanoyl-ACP + proton + Malonyl-[acyl-carrier protein] => 12-methyl-3-oxo-tetra-decanoyl-ACP + acyl carrier protein + carbon dioxide in the cytosol. 10-methyl-dodecanoyl-ACPmalonyl-[acyl-carrier-protein] C-acyltransferase (decarboxylating), encoded by unknown gene.
- 12-methyl-3-oxo-tetra-decanoyl-ACP + proton + Nicotinamide adenine dinucleotide phosphate - reduced <=> 12-methyl-3-hydroxy-tetra-decanoyl-ACP + Nicotinamide adenine dinucleotide phosphate in the cytosol. 12-methyl-3-oxo-tetra-decanoyl-ACPNADP+ oxidoreductase, encoded by g.31452.CDS.420.
- 12-methyl-3-hydroxy-tetra-decanoyl-ACP => 12-methyl-trans-tetra-dec-2-enoyl-ACP + Water in the cytosol. 12-methyl-3-hydroxy-tetra-decanoyl-ACP hydro-lyase, encoded by unknown gene.
- 12-methyl-trans-tetra-dec-2-enoyl-ACP + proton + Nicotinamide adenine dinucleotide - reduced => 12-methyl-tetra-decanoyl-ACP + Nicotinamide adenine dinucleotide in the cytosol. 12-methyl-trans-tetra-dec-2-enoyl-ACPNAD+ oxidoreductase (A-specific), encoded by unknown gene.
- 12-methyl-tetra-decanoyl-ACP + proton + Malonyl-[acyl-carrier protein] => 14-methyl-3-oxo-hexa-decanoyl-ACP + acyl carrier protein + carbon dioxide in the cytosol. 12-methyl-tetra-decanoyl-ACPmalonyl-[acyl-carrier-protein] C-acyltransferase (decarboxylating), encoded by unknown gene.
- 14-methyl-3-oxo-hexa-decanoyl-ACP + proton + Nicotinamide adenine dinucleotide phosphate - reduced <=> 14-methyl-3-hydroxy-hexa-decanoyl-ACP + Nicotinamide adenine dinucleotide phosphate in the cytosol. 14-methyl-3-oxo-hexa-decanoyl-ACPNADP+ oxidoreductase, encoded by g.31452.CDS.420.
- 14-methyl-3-hydroxy-hexa-decanoyl-ACP => 14-methyl-trans-hexa-dec-2-enoyl-ACP + Water in the cytosol. 14-methyl-3-hydroxy-hexa-decanoyl-ACP hydro-lyase, encoded by unknown gene.
- 14-methyl-trans-hexa-dec-2-enoyl-ACP + proton + Nicotinamide adenine dinucleotide - reduced => 14-methyl-hexa-decanoyl-ACP + Nicotinamide adenine dinucleotide in the cytosol. 14-methyl-trans-hexa-dec-2-enoyl-ACPNAD+ oxidoreductase (A-specific), encoded by unknown gene.
- 11-methyl-dodecanoyl-ACP + proton + Malonyl-[acyl-carrier protein] => 13-methyl-3-oxo-tetra-decanoyl-ACP + acyl carrier protein + carbon dioxide in the cytosol. 11-methyl-dodecanoyl-ACPmalonyl-[acyl-carrier-protein] C-acyltransferase (decarboxylating), encoded by unknown gene.
- 13-methyl-3-oxo-tetra-decanoyl-ACP + proton + Nicotinamide adenine dinucleotide phosphate - reduced <=> 13-methyl-3-hydroxy-tetra-decanoyl-ACP + Nicotinamide adenine dinucleotide phosphate in the cytosol. 13-methyl-3-oxo-tetra-decanoyl-ACPNADP+ oxidoreductase, encoded by g.31452.CDS.420.
- 13-methyl-3-hydroxy-tetra-decanoyl-ACP => 13-methyl-trans-tetra-dec-2-enoyl-ACP + Water in the cytosol. 13-methyl-3-hydroxy-tetra-decanoyl-ACP hydro-lyase, encoded by unknown gene.
- 13-methyl-trans-tetra-dec-2-enoyl-ACP + proton + Nicotinamide adenine dinucleotide - reduced => 13-methyl-tetra-decanoyl-ACP + Nicotinamide adenine dinucleotide in the cytosol. 13-methyl-trans-tetra-dec-2-enoyl-ACPNAD+ oxidoreductase (A-specific), encoded by unknown gene.
- 13-methyl-tetra-decanoyl-ACP + proton + Malonyl-[acyl-carrier protein] => 15-methyl-3-oxo-hexa-decanoyl-ACP + acyl carrier protein + carbon dioxide in the cytosol. 13-methyl-tetra-decanoyl-ACPmalonyl-[acyl-carrier-protein] C-acyltransferase (decarboxylating), encoded by unknown gene.
- 15-methyl-3-oxo-hexa-decanoyl-ACP + proton + Nicotinamide adenine dinucleotide phosphate - reduced <=> 15-methyl-3-hydroxy-hexa-decanoyl-ACP + Nicotinamide adenine dinucleotide phosphate in the cytosol. 15-methyl-3-oxo-hexa-decanoyl-ACPNADP+ oxidoreductase, encoded by g.31452.CDS.420.
- 15-methyl-3-hydroxy-hexa-decanoyl-ACP => 15-methyl-trans-hexa-dec-2-enoyl-ACP + Water in the cytosol. 15-methyl-3-hydroxy-hexa-decanoyl-ACP hydro-lyase, encoded by unknown gene.
- 15-methyl-trans-hexa-dec-2-enoyl-ACP + proton + Nicotinamide adenine dinucleotide - reduced => 15-methyl-hexa-decanoyl-ACP + Nicotinamide adenine dinucleotide in the cytosol. 15-methyl-trans-hexa-dec-2-enoyl-ACPNAD+ oxidoreductase (A-specific), encoded by unknown gene.
- cis-dec-3-enoyl-[acyl-carrier protein] (n-C10:1) + proton + Malonyl-[acyl-carrier protein] => 3-oxo-cis-dodec-5-enoyl-[acyl-carrier protein] + acyl carrier protein + carbon dioxide in the cytosol. 3-oxoacyl-[acyl-carrier-protein] synthase (n-C12:1) (EC 2.3.1.41), no gene assigned.
- cis-dodec-5-enoyl-[acyl-carrier protein] (n-C12:1) + proton + Malonyl-[acyl-carrier protein] => 3-oxo-cis-myristol-7-eoyl-[acyl-carrier protein] + acyl carrier protein + carbon dioxide in the cytosol. 3-oxoacyl-[acyl-carrier-protein] synthase (n-C14:1) (EC 2.3.1.41), no gene assigned.
- proton + Malonyl-[acyl-carrier protein] + cis-tetradec-7-enoyl-[acyl-carrier protein] (n-C14:1) => 3-oxo-cis-palm-9-eoyl-[acyl-carrier protein] + acyl carrier protein + carbon dioxide in the cytosol. 3-oxoacyl-[acyl-carrier-protein] synthase (n-C16:1) (EC 2.3.1.41), no gene assigned.
- proton + cis-hexadec-9-enoyl-[acyl-carrier protein] (n-C16:1) + Malonyl-[acyl-carrier protein] => 3-oxo-cis-vacc-11-enoyl-[acyl-carrier protein] + acyl carrier protein + carbon dioxide in the cytosol. 3-oxoacyl-[acyl-carrier-protein] synthase (n-C18:1) (EC 2.3.1.179), no gene assigned.
- 3-methylbutanoyl-ACP,isovaleryl-ACP + proton + Malonyl-[acyl-carrier protein] => 5-methyl-3-oxo-hexanoyl-ACP + acyl carrier protein + carbon dioxide in the cytosol. 3-methylbutanoyl-ACPmalonyl-[acyl-carrier-protein] C-acyltransferase (decarboxylating), encoded by unknown gene.
- 5-methyl-3-oxo-hexanoyl-ACP + proton + Nicotinamide adenine dinucleotide phosphate - reduced <=> 5-methyl-3-hydroxy-hexanoyl-ACP + Nicotinamide adenine dinucleotide phosphate in the cytosol. 5-methyl-3-oxo-hexanoyl-ACPNADP+ oxidoreductase, encoded by g.31452.CDS.420.
- 5-methyl-3-hydroxy-hexanoyl-ACP => 5-methyl-trans-hex-2-enoyl-ACP + Water in the cytosol. 5-methyl-3-hydroxy-hexanoyl-ACP hydro-lyase, encoded by unknown gene.
- 5-methyl-trans-hex-2-enoyl-ACP + proton + Nicotinamide adenine dinucleotide phosphate - reduced => 5-methyl-hexanoyl-ACP + Nicotinamide adenine dinucleotide phosphate in the cytosol. 5mthex2eACP[c][e]:nad[c]P+ oxidoreductase (A-specific), encoded by unknown gene.
- 5-methyl-hexanoyl-ACP + proton + Malonyl-[acyl-carrier protein] => 7-methyl-3-oxo-octanoyl-ACP + acyl carrier protein + carbon dioxide in the cytosol. 5-methyl-hexanoyl-ACPmalonyl-[acyl-carrier-protein] C-acyltransferase (decarboxylating), encoded by unknown gene.
- 7-methyl-3-oxo-octanoyl-ACP + proton + Nicotinamide adenine dinucleotide phosphate - reduced <=> 7-methyl-3-hydroxy-octanoyl-ACP + Nicotinamide adenine dinucleotide phosphate in the cytosol. 7-methyl-3-oxo-octanoyl-ACPNADP+ oxidoreductase, encoded by g.31452.CDS.420.
- 7-methyl-3-hydroxy-octanoyl-ACP => 7-methyl-trans-oct-2-enoyl-ACP + Water in the cytosol. 7-methyl-3-hydroxy-octanoyl-ACP hydro-lyase, encoded by unknown gene.
- 7-methyl-trans-oct-2-enoyl-ACP + proton + Nicotinamide adenine dinucleotide phosphate - reduced => 7-methyl-octanoyl-ACP + Nicotinamide adenine dinucleotide phosphate in the cytosol. 7mtoct2eACP[c][e]:nad[c]P+ oxidoreductase (A-specific), encoded by unknown gene.
- 7-methyl-octanoyl-ACP + proton + Malonyl-[acyl-carrier protein] => 9-methyl-3-oxo-decanoyl-ACP + acyl carrier protein + carbon dioxide in the cytosol. 7-methyl-octanoyl-ACPmalonyl-[acyl-carrier-protein] C-acyltransferase (decarboxylating), encoded by unknown gene.
- 9-methyl-3-oxo-decanoyl-ACP + proton + Nicotinamide adenine dinucleotide phosphate - reduced <=> 9-methyl-3-hydroxy-decanoyl-ACP + Nicotinamide adenine dinucleotide phosphate in the cytosol. 9-methyl-3-oxo-decanoyl-ACPNADP+ oxidoreductase, encoded by g.31452.CDS.420.
- 9-methyl-3-hydroxy-decanoyl-ACP => 9-methyl-trans-dec-2-enoyl-ACP + Water in the cytosol. 9-methyl-3-hydroxy-decanoyl-ACP hydro-lyase, encoded by unknown gene.
- 9-methyl-trans-dec-2-enoyl-ACP + proton + Nicotinamide adenine dinucleotide - reduced => 9-methyl-decanoyl-ACP + Nicotinamide adenine dinucleotide in the cytosol. 9-methyl-trans-dec-2-enoyl-ACPNAD+ oxidoreductase (A-specific), encoded by unknown gene.
- 9-methyl-decanoyl-ACP + proton + Malonyl-[acyl-carrier protein] => 11-methyl-3-oxo-dodecanoyl-ACP + acyl carrier protein + carbon dioxide in the cytosol. 9-methyl-decanoyl-ACPmalonyl-[acyl-carrier-protein] C-acyltransferase (decarboxylating), encoded by unknown gene.
- 11-methyl-3-oxo-dodecanoyl-ACP + proton + Nicotinamide adenine dinucleotide phosphate - reduced <=> 11-methyl-3-hydroxy-dodecanoyl-ACP + Nicotinamide adenine dinucleotide phosphate in the cytosol. 11-methyl-3-oxo-dodecanoyl-ACPNADP+ oxidoreductase, encoded by g.31452.CDS.420.
- 11-methyl-3-hydroxy-dodecanoyl-ACP => 11-methyl-trans-dodec-2-enoyl-ACP + Water in the cytosol. 11-methyl-3-hydroxy-dodecanoyl-ACP hydro-lyase, encoded by unknown gene.
- 11-methyl-trans-dodec-2-enoyl-ACP + proton + Nicotinamide adenine dinucleotide - reduced => 11-methyl-dodecanoyl-ACP + Nicotinamide adenine dinucleotide in the cytosol. 11-methyl-trans-dodec-2-enoyl-ACPNAD+ oxidoreductase (A-specific), encoded by unknown gene.
- 2-methylbutanoyl-ACP,2-methylbutyryl-ACP + proton + Malonyl-[acyl-carrier protein] => 4-methyl-3-oxo-hexanoyl-ACP + acyl carrier protein + carbon dioxide in the cytosol. 4-methyl-3-oxo-hexanoyl-ACPmalonyl-[acyl-carrier-protein] C-acyltransferase (decarboxylating), encoded by unknown gene.
- 4-methyl-3-oxo-hexanoyl-ACP + proton + Nicotinamide adenine dinucleotide phosphate - reduced <=> 4-methyl-3-hydroxy-hexanoyl-ACP + Nicotinamide adenine dinucleotide phosphate in the cytosol. 4-methyl-3-oxo-hexanoyl-ACPNADP+ oxidoreductase, encoded by g.31452.CDS.420.
- 4-methyl-3-hydroxy-hexanoyl-ACP => 4-methyl-trans-hex-2-enoyl-ACP + Water in the cytosol. 4-methyl-3-hydroxy-hexanoyl-ACP hydro-lyase, encoded by unknown gene.
- 4-methyl-trans-hex-2-enoyl-ACP + proton + Nicotinamide adenine dinucleotide phosphate - reduced => 4-methyl-hexanoyl-ACP + Nicotinamide adenine dinucleotide phosphate in the cytosol. 4mthex2eACP[c][e]:nad[c]P+ oxidoreductase (A-specific), encoded by unknown gene.
- 4-methyl-hexanoyl-ACP + proton + Malonyl-[acyl-carrier protein] => 6-methyl-3-oxo-octanoyl-ACP + acyl carrier protein + carbon dioxide in the cytosol. 4-methyl-hexanoyl-ACPmalonyl-[acyl-carrier-protein] C-acyltransferase (decarboxylating), encoded by unknown gene.
- 6-methyl-3-oxo-octanoyl-ACP + proton + Nicotinamide adenine dinucleotide phosphate - reduced <=> 6-methyl-3-hydroxy-octanoyl-ACP + Nicotinamide adenine dinucleotide phosphate in the cytosol. 6-methyl-3-oxo-octanoyl-ACPNADP+ oxidoreductase, encoded by g.31452.CDS.420.
- 6-methyl-3-hydroxy-octanoyl-ACP => 6-methyl-trans-oct-2-enoyl-ACP + Water in the cytosol. 6-methyl-3-hydroxy-octanoyl-ACP hydro-lyase, encoded by unknown gene.
- 6-methyl-trans-oct-2-enoyl-ACP + proton + Nicotinamide adenine dinucleotide - reduced => 6-methyl-octanoyl-ACP + Nicotinamide adenine dinucleotide in the cytosol. 6-methyl-trans-oct-2-enoyl-ACPNAD+ oxidoreductase (A-specific), encoded by unknown gene.
- 6-methyl-octanoyl-ACP + proton + Malonyl-[acyl-carrier protein] => 8-methyl-3-oxo-decanoyl-ACP + acyl carrier protein + carbon dioxide in the cytosol. 6-methyl-octanoyl-ACPmalonyl-[acyl-carrier-protein] C-acyltransferase (decarboxylating), encoded by unknown gene.
- 8-methyl-3-oxo-decanoyl-ACP + proton + Nicotinamide adenine dinucleotide phosphate - reduced <=> 8-methyl-3-hydroxy-decanoyl-ACP + Nicotinamide adenine dinucleotide phosphate in the cytosol. 8-methyl-3-oxo-decanoyl-ACPNADP+ oxidoreductase, encoded by g.31452.CDS.420.
- 8-methyl-3-hydroxy-decanoyl-ACP => 8-methyl-trans-dec-2-enoyl-ACP + Water in the cytosol. 8-methyl-3-hydroxy-decanoyl-ACP hydro-lyase, encoded by unknown gene.
- 8-methyl-trans-dec-2-enoyl-ACP + proton + Nicotinamide adenine dinucleotide - reduced => 8-methyl-decanoyl-ACP + Nicotinamide adenine dinucleotide in the cytosol. 8-methyl-trans-dec-2-enoyl-ACPNAD+ oxidoreductase (A-specific), encoded by unknown gene.
- 8-methyl-decanoyl-ACP + proton + Malonyl-[acyl-carrier protein] => 10-methyl-3-oxo-dodecanoyl-ACP + acyl carrier protein + carbon dioxide in the cytosol. 8-methyl-decanoyl-ACPmalonyl-[acyl-carrier-protein] C-acyltransferase (decarboxylating), encoded by unknown gene.
- 10-methyl-3-oxo-dodecanoyl-ACP + proton + Nicotinamide adenine dinucleotide phosphate - reduced <=> 10-methyl-3-hydroxy-dodecanoyl-ACP + Nicotinamide adenine dinucleotide phosphate in the cytosol. 10-methyl-3-oxo-dodecanoyl-ACPNADP+ oxidoreductase, encoded by g.31452.CDS.420.
- 10-methyl-3-hydroxy-dodecanoyl-ACP => 10-methyl-trans-dodec-2-enoyl-ACP + Water in the cytosol. 10-methyl-3-hydroxy-dodecanoyl-ACP hydro-lyase, encoded by unknown gene.
- 10-methyl-trans-dodec-2-enoyl-ACP + proton + Nicotinamide adenine dinucleotide - reduced => 10-methyl-dodecanoyl-ACP + Nicotinamide adenine dinucleotide in the cytosol. 10-methyl-trans-dodec-2-enoyl-ACPNAD+ oxidoreductase (A-specific), encoded by unknown gene.
- Butyryl-ACP (n-C4:0ACP) + proton + Malonyl-[acyl-carrier protein] => 3-Oxohexanoyl-[acyl-carrier protein] + acyl carrier protein + carbon dioxide in the cytosol. 3-oxoacyl-[acyl-carrier-protein] synthase (n-C6:0) (EC 2.3.1.86), no gene assigned.
- 3-Oxohexanoyl-[acyl-carrier protein] + proton + Nicotinamide adenine dinucleotide phosphate - reduced <=> (R)-3-Hydroxyhexanoyl-[acyl-carrier protein] + Nicotinamide adenine dinucleotide phosphate in the cytosol. 3-oxoacyl-[acyl-carrier-protein] reductase (n-C6:0) (EC 1.1.1.100, 2.3.1.-, 2.3.1.85), encoded by g.31452.CDS.420.
- (R)-3-Hydroxyhexanoyl-[acyl-carrier protein] => Water + trans-Hex-2-enoyl-[acyl-carrier protein] in the cytosol. 3-hydroxyacyl-[acyl-carrier-protein] dehydratase (n-C6:0) (EC 2.3.1.-, 2.3.1.85, 2.3.1.86), no gene assigned.
- proton + Nicotinamide adenine dinucleotide - reduced + trans-Hex-2-enoyl-[acyl-carrier protein] => Hexanoyl-ACP (n-C6:0ACP) + Nicotinamide adenine dinucleotide in the cytosol. enoyl-[acyl-carrier-protein] reductase (NADH) (n-C6:0) (EC 2.3.1.-), no gene assigned.
- proton + Hexanoyl-ACP (n-C6:0ACP) + Malonyl-[acyl-carrier protein] => 3-Oxooctanoyl-[acyl-carrier protein] + acyl carrier protein + carbon dioxide in the cytosol. 3-oxoacyl-[acyl-carrier-protein] synthase (n-C8:0) (EC 2.3.1.86), no gene assigned.
- 3-Oxooctanoyl-[acyl-carrier protein] + proton + Nicotinamide adenine dinucleotide phosphate - reduced <=> (R)-3-Hydroxyoctanoyl-[acyl-carrier protein] + Nicotinamide adenine dinucleotide phosphate in the cytosol. 3-oxoacyl-[acyl-carrier-protein] reductase (n-C8:0) (EC 1.1.1.100, 2.3.1.-, 2.3.1.85), encoded by g.31452.CDS.420.
- (R)-3-Hydroxyoctanoyl-[acyl-carrier protein] => Water + trans-Oct-2-enoyl-[acyl-carrier protein] in the cytosol. 3-hydroxyacyl-[acyl-carrier-protein] dehydratase (n-C8:0) (EC 2.3.1.-, 2.3.1.85, 2.3.1.86), no gene assigned.
- proton + Nicotinamide adenine dinucleotide - reduced + trans-Oct-2-enoyl-[acyl-carrier protein] => Nicotinamide adenine dinucleotide + Octanoyl-ACP (n-C8:0ACP) in the cytosol. enoyl-[acyl-carrier-protein] reductase (NADH) (n-C8:0) (EC 2.3.1.-), no gene assigned.
- Acetyl-ACP + proton + Malonyl-[acyl-carrier protein] => acyl carrier protein + Acetoacetyl-ACP + carbon dioxide in the cytosol. beta-ketoacyl-ACP synthase (EC 2.3.1.-, 2.3.1.179, 2.3.1.180), no gene assigned.
- Acetoacetyl-ACP + proton + Nicotinamide adenine dinucleotide phosphate - reduced <=> (3R)-3-Hydroxyacyl-[acyl-carrier protein] + Nicotinamide adenine dinucleotide phosphate in the cytosol. 3-oxoacyl-[acyl-carrier-protein] reductase (n-C4:0) (EC 1.1.1.100), encoded by g.31452.CDS.420.
- (3R)-3-Hydroxyacyl-[acyl-carrier protein] => But-2-enoyl-[acyl-carrier protein] + Water in the cytosol. 3-hydroxyacyl-[acyl-carrier-protein] dehydratase (n-C4:0) (EC 4.2.1.58), no gene assigned.
- But-2-enoyl-[acyl-carrier protein] + proton + Nicotinamide adenine dinucleotide - reduced => Butyryl-ACP (n-C4:0ACP) + Nicotinamide adenine dinucleotide in the cytosol. enoyl-[acyl-carrier-protein] reductase (NADH) (n-C4:0) (EC 2.3.1.-), no gene assigned.